Cardiolipin Biosynthesis CL(a-13:0/a-13:0/a-25:0/i-21:0)[rac] (SMP0356261)

Organism: Homo sapiens
Category: Metabolite Pathway / Metabolic

Summary:
Cardiolipin (CL) is an important component of the inner mitochondrial membrane where it constitutes about 20% of the total lipid composition. It is essential for the optimal function of numerous enzymes that are involved in mitochondrial energy metabolism (Wikipedia). Cardiolipin biosynthesis occurs mainly in the mitochondria, but there also exists an alternative synthesis route for CDP-diacylglycerol that takes place in the endoplasmic reticulum. This second route may supplement this pathway. All membrane-localized enzymes are coloured dark green in the image. First, dihydroxyacetone phosphate (or glycerone phosphate) from glycolysis is used by the cytosolic enzyme glycerol-3-phosphate dehydrogenase [NAD(+)] to synthesize sn-glycerol 3-phosphate. Second, the mitochondrial outer membrane enzyme glycerol-3-phosphate acyltransferase esterifies an acyl-group to the sn-1 position of sn-glycerol 3-phosphate to form 1-acyl-sn-glycerol 3-phosphate (lysophosphatidic acid or LPA). Third, the enzyme 1-acyl-sn-glycerol-3-phosphate acyltransferase converts LPA into phosphatidic acid (PA or 1,2-diacyl-sn-glycerol 3-phosphate) by esterifying an acyl-group to the sn-2 position of the glycerol backbone. PA is then transferred to the inner mitochondrial membrane to continue cardiolipin synthesis. Fourth, magnesium-dependent phosphatidate cytidylyltransferase catalyzes the conversion of PA into CDP-diacylglycerol. Fifth, CDP-diacylglycerol--glycerol-3-phosphate 3-phosphatidyltransferase synthesizes phosphatidylglycerophosphate (PGP). Sixth, phosphatidylglycerophosphatase and protein-tyrosine phosphatase dephosphorylates PGP to form phosphatidylglycerol (PG). Last, cardiolipin synthase catalyzes the synthesis of cardiolipin by transferring a phosphatidyl group from a second CDP-diacylglycerol to PG. It requires a divalent metal cation cofactor.

Reactions among these elements:
1. Dihydroxyacetone phosphate + NADH => Glycerol 3-phosphate + NAD; enzyme: Glycerol-3-phosphate dehydrogenase [NAD(+)], cytoplasmic (GPD1)
2. Anteisotridecanoyl-CoA + Glycerol 3-phosphate => Coenzyme A + LysoPA(a-13:0/0:0); enzyme: Glycerol-3-phosphate acyltransferase (GPAM)
3. LysoPA(a-13:0/0:0) + Anteisotridecanoyl-CoA => PA(a-13:0/a-13:0) + Coenzyme A; enzyme: 1-Acyl-sn-glycerol-3-phosphate acyltransferase epsilon (AGPAT5)
4. Cytidine triphosphate + PA(a-13:0/a-13:0) => Pyrophosphate + CDP-DG(a-13:0/a-13:0); enzyme: Phosphatidate cytidylyltransferase 2 (CDS2)
5. CDP-DG(a-13:0/a-13:0) + Glycerol 3-phosphate => PGP(a-13:0/a-13:0) + Cytidine monophosphate; enzyme: CDP-diacylglycerol--glycerol-3-phosphate 3-phosphatidyltransferase, mitochondrial (PGS1)

Proteins:
Glycerol-3-phosphate dehydrogenase [NAD(+)], cytoplasmic (GPD1, P21695); 1-Acyl-sn-glycerol-3-phosphate acyltransferase epsilon (AGPAT5, Q9NUQ2); Phosphatidate cytidylyltransferase 2 (CDS2, O95674); CDP-diacylglycerol--glycerol-3-phosphate 3-phosphatidyltransferase, mitochondrial (PGS1, Q32NB8); Phosphatidylglycerophosphatase and protein-tyrosine phosphatase 1 (PTPMT1, Q8WUK0); Cardiolipin synthase (CRLS1, Q9UJA2); Glycerol-3-phosphate acyltransferase

Genes in the diagram:
GPAM

Metabolites:
Anteisotridecanoyl-CoA; CDP-DG(a-13:0/a-13:0); CDP-DG(a-25:0/i-21:0); Coenzyme A; Cytidine monophosphate; Cytidine triphosphate; Dihydroxyacetone phosphate; Glycerol 3-phosphate; Hydrogen Ion; LysoPA(a-13:0/0:0); NAD; NADH; PA(a-13:0/a-13:0); PG(16:0/16:0); PGP(a-13:0/a-13:0); Phosphate; Pyrophosphate; Water

References:
PMID 16678169, PMID 21173190, PMID 22409430, PMID 16460752, PMID 24549054, PMID 7772607, PMID 14702039, PMID 17974005